Transport in Lactobacillus taiwanensis
Subsystem of Lactobacillus taiwanensis strain 111u (Tjmoutinho/Lactobacillus), a genome-scale metabolic model of Lactobacillus taiwanensis. It holds 94 reactions and 65 genes.
The model file names no subsystems; reactions are grouped by the subsystem or pathway that their identifiers have in BiGG, VMH, KEGG or MetaCyc, so a group may be only a fragment of its pathway.

reaction | equation | compartment | EC | gene rule | PMID
rxn10118_c: hydrogenase (ubiquinone-8: 2 protons) | 2 H+ [cytosol] + H2 [cytosol] + Ubiquinone-8 [cytosol] => 2 H+ [extracellular] + Ubiquinol-8 [cytosol] | several | 1.18.99.1 | 508451_._15_._peg_._1354 | -
rxn05614_c: L-methionine R-oxide transport via ABC system | H2O [cytosol] + ATP [cytosol] + L-methionine R-oxide [extracellular] => ADP [cytosol] + Phosphate [cytosol] + H+ [cytosol] + L-methionine R-oxide [cytosol] | several | - | 508451_._15_._peg_._571 and 508451_._15_._peg_._573 | -
rxn10344_c: Lead (Pb+2) ABC transporter | H2O [cytosol] + ATP [cytosol] + Pb [cytosol] => ADP [cytosol] + Phosphate [cytosol] + H+ [cytosol] + Pb [extracellular] | several | - | 508451_._15_._peg_._1321 | -
rxn05582_c: glycine transport in/out via proton symport | Glycine [extracellular] + H+ [extracellular] <=> Glycine [cytosol] + H+ [cytosol] | several | 2.A.3.1.- | 508451_._15_._peg_._1181 or 508451_._15_._peg_._1836 | -
rxn05542_c: oligopeptide-transporting ATPase | H2O [cytosol] + ATP [cytosol] + L-alanylglycine [extracellular] => ADP [cytosol] + Phosphate [cytosol] + H+ [cytosol] + L-alanylglycine [cytosol] | several | 3.6.3.23, 3.A.1.5.- | (508451_._15_._peg_._640 or 508451_._15_._peg_._791) or (508451_._15_._peg_._638 or 508451_._15_._peg_._789) or (508451_._15_._peg_._641 or 508451_._15_._peg_._790) or (508451_._15_._peg_._2001 or 508451_._15_._peg_._636 or 508451_._15_._peg_._637 or 508451_._15_._peg_._687 or 508451_._15_._peg_._787 or 508451_._15_._peg_._866) | -
rxn05545_c: Dipeptide transport via ABC system (ala-thr) | H2O [cytosol] + ATP [cytosol] + ala-L-Thr-L [extracellular] => ADP [cytosol] + Phosphate [cytosol] + H+ [cytosol] + ala-L-Thr-L [cytosol] | several | 3.A.1.5.- | (508451_._15_._peg_._640 or 508451_._15_._peg_._791) or (508451_._15_._peg_._638 or 508451_._15_._peg_._789) or (508451_._15_._peg_._641 or 508451_._15_._peg_._790) or (508451_._15_._peg_._2001 or 508451_._15_._peg_._636 or 508451_._15_._peg_._637 or 508451_._15_._peg_._687 or 508451_._15_._peg_._787 or 508451_._15_._peg_._866) | -
rxn05541_c: Dipeptide transport via ABC system (ala-glu) | H2O [cytosol] + ATP [cytosol] + ala-L-glu-L [extracellular] => ADP [cytosol] + Phosphate [cytosol] + H+ [cytosol] + ala-L-glu-L [cytosol] | several | 3.A.1.5.- | (508451_._15_._peg_._640 or 508451_._15_._peg_._791) or (508451_._15_._peg_._638 or 508451_._15_._peg_._789) or (508451_._15_._peg_._641 or 508451_._15_._peg_._790) or (508451_._15_._peg_._2001 or 508451_._15_._peg_._636 or 508451_._15_._peg_._637 or 508451_._15_._peg_._687 or 508451_._15_._peg_._787 or 508451_._15_._peg_._866) | -
rxn05647_c: salicin transport via PEP:Pyr PTS | Phosphoenolpyruvate [cytosol] + Salicin [extracellular] <=> Pyruvate [cytosol] + Salicin-6P [cytosol] | several | - | 508451_._15_._peg_._1662 | -
rxn05569_c: D-glucosamine transport via PEP:Pyr PTS | Phosphoenolpyruvate [cytosol] + GLUM [extracellular] <=> Pyruvate [cytosol] + D-Glucosamine phosphate [cytosol] | several | - | 508451_._15_._peg_._1662 | -
rxn05560_c: D-fructose transport via PEP:Pyr PTS | Phosphoenolpyruvate [cytosol] + D-Fructose [extracellular] <=> Pyruvate [cytosol] + D-fructose-1-phosphate [cytosol] | several | - | 508451_._15_._peg_._1662 and 508451_._15_._peg_._1908 and 508451_._15_._peg_._1908 and 508451_._15_._peg_._1908 | -
rxn05617_c: mannitol transport via PEP:Pyr PTS | Phosphoenolpyruvate [cytosol] + D-Mannitol [extracellular] <=> Pyruvate [cytosol] + D-mannitol-1-phosphate [cytosol] | several | - | 508451_._15_._peg_._1662 | -
rxn05607_c: maltose transport via PEP:Pyr PTS | Phosphoenolpyruvate [cytosol] + Maltose [extracellular] <=> Pyruvate [cytosol] + maltose-6-phosphate [cytosol] | several | - | 508451_._15_._peg_._1662 | -
rxn05655_c: sucrose transport via PEP:Pyr PTS | Phosphoenolpyruvate [cytosol] + Sucrose [extracellular] <=> Pyruvate [cytosol] + 6-Phosphosucrose [cytosol] | several | - | 508451_._15_._peg_._1662 and 508451_._15_._peg_._1858 and 508451_._15_._peg_._1858 | -
rxn05567_c: Galactitol transport via PEP:Pyr PTS | Phosphoenolpyruvate [cytosol] + Dulcose [extracellular] <=> Pyruvate [cytosol] + Galactitol 1-phosphate [cytosol] | several | - | 508451_._15_._peg_._1662 | -
rxn05485_c: N-Acetyl-D-glucosamine transport via PEP:Pyr PTS | Phosphoenolpyruvate [cytosol] + N-Acetyl-D-glucosamine [extracellular] <=> Pyruvate [cytosol] + N-Acetyl-D-glucosamine 6-phosphate [cytosol] | several | - | 508451_._15_._peg_._1662 | -
rxn05501_c: arbutin transport via PEP:Pyr PTS | Phosphoenolpyruvate [cytosol] + Ursin [extracellular] <=> Pyruvate [cytosol] + Arbutin-6P [cytosol] | several | - | 508451_._15_._peg_._1662 | -
rxn10865_c: Lactose transport via PEP:Pyr PTS | Phosphoenolpyruvate [cytosol] + LACT [extracellular] <=> Pyruvate [cytosol] + Lactose-6-phosphate [cytosol] | several | - | 508451_._15_._peg_._981 or 508451_._15_._peg_._981 | -
rxn10184_c: D-sorbitol transport via PEP:Pyr PTS | Phosphoenolpyruvate [cytosol] + Sorbitol [extracellular] <=> Pyruvate [cytosol] + Sorbitol 6-phosphate [cytosol] | several | - | 508451_._15_._peg_._1662 | -
rxn05610_c: D-mannose transport via PEP:Pyr PTS | Phosphoenolpyruvate [cytosol] + D-Mannose [extracellular] <=> Pyruvate [cytosol] + D-mannose-6-phosphate [cytosol] | several | - | 508451_._15_._peg_._1839 or (508451_._15_._peg_._1662 and 508451_._15_._peg_._1837 and 508451_._15_._peg_._1837 and 508451_._15_._peg_._1838) | -
rxn05226_c: D-glucose transport via PEP:Pyr PTS | D-Glucose [extracellular] + Phosphoenolpyruvate [cytosol] <=> Pyruvate [cytosol] + D-glucose-6-phosphate [cytosol] | several | - | 508451_._15_._peg_._1662 | -
rxn02005_c: trehalose transport via PEP:Pyr PTS | Phosphoenolpyruvate [cytosol] + TRHL [extracellular] <=> Pyruvate [cytosol] + Trehalose 6-phosphate [cytosol] | several | - | 508451_._15_._peg_._1487 and 508451_._15_._peg_._1487 and 508451_._15_._peg_._1662 | -
rxn05518_c: cellobiose transport via PEP:Pyr PTS | Phosphoenolpyruvate [cytosol] + CELB [extracellular] <=> Pyruvate [cytosol] + cellobiose 6-phoshate [cytosol] | several | - | ((508451_._15_._peg_._1543 or 508451_._15_._peg_._800 or 508451_._15_._peg_._808 or 508451_._15_._peg_._809) and 508451_._15_._peg_._805) or 508451_._15_._peg_._807 | -
rxn05516_c: Cadmium-translocating P-type ATPase | H2O [cytosol] + ATP [cytosol] + Cd2+ [cytosol] => ADP [cytosol] + Phosphate [cytosol] + H+ [cytosol] + Cd2+ [extracellular] | several | 3.6.3.3, 3.6.3.46, 3.A.3.-.- | 508451_._15_._peg_._1321 | -
rxn05158_c: ATP phosphohydrolase (glycerol-3-phosphate-importing) | H2O [cytosol] + ATP [cytosol] + Glycerol-3-phosphate [extracellular] => ADP [cytosol] + Phosphate [cytosol] + H+ [cytosol] + Glycerol-3-phosphate [cytosol] | several | 3.6.3.20, 7.6.2.j | 508451_._15_._peg_._1975 | -
rxn05319_c: H2Ot5 | H2O [cytosol] => H2O [extracellular] | several | - | - | -
rxn05539_c: oligopeptide-transporting ATPase | H2O [cytosol] + ATP [cytosol] + Cys-Gly [extracellular] => ADP [cytosol] + Phosphate [cytosol] + H+ [cytosol] + Cys-Gly [cytosol] | several | 3.6.3.23, 3.A.1.5.- | (508451_._15_._peg_._640 or 508451_._15_._peg_._791) or (508451_._15_._peg_._638 or 508451_._15_._peg_._789) or (508451_._15_._peg_._641 or 508451_._15_._peg_._790) or (508451_._15_._peg_._2001 or 508451_._15_._peg_._636 or 508451_._15_._peg_._637 or 508451_._15_._peg_._687 or 508451_._15_._peg_._787 or 508451_._15_._peg_._866) | -
rxn10131_c: arginine/ornithine antiporter | L-Arginine [extracellular] + Ornithine [cytosol] <=> L-Arginine [cytosol] + Ornithine [extracellular] | several | - | 508451_._15_._peg_._1468 or 508451_._15_._peg_._1524 | -
rxn05535_c: oligopeptide-transporting ATPase | H2O [cytosol] + ATP [cytosol] + Gly-Met [extracellular] => ADP [cytosol] + Phosphate [cytosol] + H+ [cytosol] + Gly-Met [cytosol] | several | 3.6.3.23, 3.A.1.5.- | (508451_._15_._peg_._640 or 508451_._15_._peg_._791) or (508451_._15_._peg_._638 or 508451_._15_._peg_._789) or (508451_._15_._peg_._641 or 508451_._15_._peg_._790) or (508451_._15_._peg_._2001 or 508451_._15_._peg_._636 or 508451_._15_._peg_._637 or 508451_._15_._peg_._687 or 508451_._15_._peg_._787 or 508451_._15_._peg_._866) | -
rxn05145_c: phosphate-transporting ATPase | H2O [cytosol] + ATP [cytosol] + Phosphate [extracellular] <=> ADP [cytosol] + 2 Phosphate [cytosol] + H+ [cytosol] | several | 3.6.3.27, 3.A.1.7.-, 7.3.2.1 | (508451_._15_._peg_._1521 or 508451_._15_._peg_._1522) and 508451_._15_._peg_._1518 and 508451_._15_._peg_._1519 and 508451_._15_._peg_._1520 | -
rxn05219_c: nonpolar-amino-acid-transporting ATPase | H2O [cytosol] + ATP [cytosol] + L-Methionine [extracellular] => ADP [cytosol] + Phosphate [cytosol] + L-Methionine [cytosol] + H+ [cytosol] | several | 3.6.3.22 | 508451_._15_._peg_._571 and 508451_._15_._peg_._573 | -
rxn10113_c: cytochrome oxidase bo3 (ubiquinol-8: 2.5 protons) | 0.5 O2 [cytosol] + 2.5 H+ [cytosol] + Ubiquinol-8 [cytosol] => H2O [cytosol] + 2.5 H+ [extracellular] + Ubiquinone-8 [cytosol] | several | - | 508451_._15_._peg_._1353 and 508451_._15_._peg_._1354 | -
rxn05150_c: zinc transport via ABC system | H2O [cytosol] + ATP [cytosol] + Zn2+ [extracellular] => ADP [cytosol] + Phosphate [cytosol] + Zn2+ [cytosol] + H+ [cytosol] | several | 3.A.1.15.-, 7.2.2.s | 508451_._15_._peg_._1912 | -
rxn05533_c: oligopeptide-transporting ATPase | H2O [cytosol] + ATP [cytosol] + ala-L-asp-L [extracellular] => ADP [cytosol] + Phosphate [cytosol] + H+ [cytosol] + ala-L-asp-L [cytosol] | several | 3.6.3.23, 3.A.1.5.- | (508451_._15_._peg_._640 or 508451_._15_._peg_._791) or (508451_._15_._peg_._638 or 508451_._15_._peg_._789) or (508451_._15_._peg_._641 or 508451_._15_._peg_._790) or (508451_._15_._peg_._2001 or 508451_._15_._peg_._636 or 508451_._15_._peg_._637 or 508451_._15_._peg_._687 or 508451_._15_._peg_._787 or 508451_._15_._peg_._866) | -
rxn12850_c: Gly-Phe ABC transporters | H2O [cytosol] + ATP [cytosol] + Gly-Phe [extracellular] => ADP [cytosol] + Phosphate [cytosol] + H+ [cytosol] + Gly-Phe [cytosol] | several | 3.A.1.5.- | (508451_._15_._peg_._640 or 508451_._15_._peg_._791) or (508451_._15_._peg_._638 or 508451_._15_._peg_._789) or (508451_._15_._peg_._641 or 508451_._15_._peg_._790) or (508451_._15_._peg_._2001 or 508451_._15_._peg_._636 or 508451_._15_._peg_._637 or 508451_._15_._peg_._687 or 508451_._15_._peg_._787 or 508451_._15_._peg_._866) | -
rxn05649_c: D-serine transport via proton symport | H+ [extracellular] + D-Serine [extracellular] <=> H+ [cytosol] + D-Serine [cytosol] | several | 2.A.3.1.- | 508451_._15_._peg_._1181 or 508451_._15_._peg_._1836 | -
rxn05307_c: SERt2 | L-Serine [extracellular] + H+ [extracellular] <=> L-Serine [cytosol] + H+ [cytosol] | several | 2.A.42.-.- | 508451_._15_._peg_._1181 or 508451_._15_._peg_._1836 | -
rxn05183_c: D-methionine transport via ABC system | H2O [cytosol] + ATP [cytosol] + D-Methionine [extracellular] => ADP [cytosol] + Phosphate [cytosol] + H+ [cytosol] + D-Methionine [cytosol] | several | 7.4.2.j | 508451_._15_._peg_._571 and 508451_._15_._peg_._573 | -
rxn05193_c: Butyro-betaine ABC transport | H2O [cytosol] + ATP [cytosol] + Butyro-betaine [extracellular] => ADP [cytosol] + Phosphate [cytosol] + H+ [cytosol] + Butyro-betaine [cytosol] | several | - | 508451_._15_._peg_._1551 and 508451_._15_._peg_._1552 and 508451_._15_._peg_._1552 | -
rxn12848_c: Gly-Cys ABC transporters | H2O [cytosol] + ATP [cytosol] + Gly-Cys [extracellular] => ADP [cytosol] + Phosphate [cytosol] + H+ [cytosol] + Gly-Cys [cytosol] | several | 3.A.1.5.- | (508451_._15_._peg_._640 or 508451_._15_._peg_._791) or (508451_._15_._peg_._638 or 508451_._15_._peg_._789) or (508451_._15_._peg_._641 or 508451_._15_._peg_._790) or (508451_._15_._peg_._2001 or 508451_._15_._peg_._636 or 508451_._15_._peg_._637 or 508451_._15_._peg_._687 or 508451_._15_._peg_._787 or 508451_._15_._peg_._866) | -
rxn05202_c: Xanthine ion-coupled transport | H+ [extracellular] + XAN [extracellular] <=> H+ [cytosol] + XAN [cytosol] | several | 2.A.40.-.- | 508451_._15_._peg_._850 | -
rxn10122_c: NADH dehydrogenase (ubiquinone-8 & 3.5 protons) | NADH [cytosol] + 4.5 H+ [cytosol] + Ubiquinone-8 [cytosol] <=> NAD [cytosol] + 3.5 H+ [extracellular] + Ubiquinol-8 [cytosol] | several | 1.6.5.3 | 508451_._15_._peg_._1083 or 508451_._15_._peg_._1085 or 508451_._15_._peg_._2010 or 508451_._15_._peg_._407 or 508451_._15_._peg_._409 or 508451_._15_._peg_._55 or 508451_._15_._peg_._759 or 508451_._15_._peg_._761 or 508451_._15_._peg_._771 | -
rxn05547_c: oligopeptide-transporting ATPase | H2O [cytosol] + ATP [cytosol] + Gly-Gln [extracellular] => ADP [cytosol] + Phosphate [cytosol] + H+ [cytosol] + Gly-Gln [cytosol] | several | 3.6.3.23, 3.A.1.5.- | (508451_._15_._peg_._640 or 508451_._15_._peg_._791) or (508451_._15_._peg_._638 or 508451_._15_._peg_._789) or (508451_._15_._peg_._641 or 508451_._15_._peg_._790) or (508451_._15_._peg_._2001 or 508451_._15_._peg_._636 or 508451_._15_._peg_._637 or 508451_._15_._peg_._687 or 508451_._15_._peg_._787 or 508451_._15_._peg_._866) | -
rxn05645_c: riboflavin transport in via proton symport | H+ [extracellular] + Riboflavin [extracellular] <=> H+ [cytosol] + Riboflavin [cytosol] | several | - | 508451_._15_._peg_._243 | -
rxn05494_c: D-alanine transport via proton symport | H+ [extracellular] + D-Alanine [extracellular] <=> H+ [cytosol] + D-Alanine [cytosol] | several | 2.A.3.1.- | (508451_._15_._peg_._1181 or 508451_._15_._peg_._1836) or (508451_._15_._peg_._1181 or 508451_._15_._peg_._1836) | -
rxn05181_c: Glycine betaine transport via ABC system | H2O [cytosol] + ATP [cytosol] + BET [extracellular] => ADP [cytosol] + Phosphate [cytosol] + H+ [cytosol] + BET [cytosol] | several | 3.A.1.12.- | (508451_._15_._peg_._1551 and 508451_._15_._peg_._1552 and 508451_._15_._peg_._1552) or 508451_._15_._peg_._1551 | -
rxn12851_c: Gly-Try ABC transporters | H2O [cytosol] + ATP [cytosol] + Gly-Tyr [extracellular] => ADP [cytosol] + Phosphate [cytosol] + H+ [cytosol] + Gly-Tyr [cytosol] | several | 3.A.1.5.- | (508451_._15_._peg_._640 or 508451_._15_._peg_._791) or (508451_._15_._peg_._638 or 508451_._15_._peg_._789) or (508451_._15_._peg_._641 or 508451_._15_._peg_._790) or (508451_._15_._peg_._2001 or 508451_._15_._peg_._636 or 508451_._15_._peg_._637 or 508451_._15_._peg_._687 or 508451_._15_._peg_._787 or 508451_._15_._peg_._866) | -
rxn05195_c: ATP phosphohydrolase (ferric-ion-transporting) | H2O [cytosol] + ATP [cytosol] + fe3 [extracellular] => ADP [cytosol] + Phosphate [cytosol] + H+ [cytosol] + fe3 [cytosol] | several | 3.6.3.30, 7.2.2.e | - | -
rxn05209_c: Proton sodium antiport | H+ [cytosol] + Na+ [extracellular] <=> H+ [extracellular] + Na+ [cytosol] | several | - | 508451_._15_._peg_._1375 or 508451_._15_._peg_._1375 | -
rxn10474_c: cobalt transport in/out via permease (no H+) | Co2+ [cytosol] <=> Co2+ [extracellular] | several | - | 508451_._15_._peg_._1286 | -
rxn05504_c: arsenobetaine transport in via ABC system | H2O [cytosol] + ATP [cytosol] + ARSENOBETAINE [extracellular] => ADP [cytosol] + Phosphate [cytosol] + H+ [cytosol] + ARSENOBETAINE [cytosol] | several | - | 508451_._15_._peg_._1551 and 508451_._15_._peg_._1552 and 508451_._15_._peg_._1552 | -
rxn05613_c: L-methionine S-oxide transport via ABC system | H2O [cytosol] + ATP [cytosol] + L-Methionine S-oxide [extracellular] => ADP [cytosol] + Phosphate [cytosol] + H+ [cytosol] + L-Methionine S-oxide [cytosol] | several | - | 508451_._15_._peg_._571 and 508451_._15_._peg_._573 | -
rxn10473_c: chlorideion transport out via diffusion | Cl- [cytosol] <=> Cl- [extracellular] | several | - | 508451_._15_._peg_._1413 | -
rxn10343_c: Mercury (Hg+2) ABC transporter | H2O [cytosol] + ATP [cytosol] + Hg2+ [cytosol] => ADP [cytosol] + Phosphate [cytosol] + H+ [cytosol] + Hg2+ [extracellular] | several | - | 508451_._15_._peg_._1321 | -
rxn05544_c: oligopeptide-transporting ATPase | H2O [cytosol] + ATP [cytosol] + Ala-Leu [extracellular] => ADP [cytosol] + Phosphate [cytosol] + H+ [cytosol] + Ala-Leu [cytosol] | several | 3.6.3.23, 3.A.1.5.- | (508451_._15_._peg_._640 or 508451_._15_._peg_._791) or (508451_._15_._peg_._638 or 508451_._15_._peg_._789) or (508451_._15_._peg_._641 or 508451_._15_._peg_._790) or (508451_._15_._peg_._2001 or 508451_._15_._peg_._636 or 508451_._15_._peg_._637 or 508451_._15_._peg_._687 or 508451_._15_._peg_._787 or 508451_._15_._peg_._866) | -
rxn05537_c: oligopeptide-transporting ATPase | H2O [cytosol] + ATP [cytosol] + gly-asp-L [extracellular] => ADP [cytosol] + Phosphate [cytosol] + H+ [cytosol] + gly-asp-L [cytosol] | several | 3.6.3.23 | (508451_._15_._peg_._640 or 508451_._15_._peg_._791) or (508451_._15_._peg_._638 or 508451_._15_._peg_._789) or (508451_._15_._peg_._641 or 508451_._15_._peg_._790) or (508451_._15_._peg_._2001 or 508451_._15_._peg_._636 or 508451_._15_._peg_._637 or 508451_._15_._peg_._687 or 508451_._15_._peg_._787 or 508451_._15_._peg_._866) | -
rxn10806_c: cytochrome oxidase bd (menaquinol-8: 2 protons) | 0.5 O2 [cytosol] + 2 H+ [cytosol] + Menaquinol 8 [cytosol] => H2O [cytosol] + 2 H+ [extracellular] + Menaquinone 8 [cytosol] | several | - | 508451_._15_._peg_._1354 or 508451_._15_._peg_._1353 | -
rxn05201_c: Hypoxanthine ion-coupled transport | H+ [extracellular] + HYXN [extracellular] <=> H+ [cytosol] + HYXN [cytosol] | several | - | 508451_._15_._peg_._1333 or 508451_._15_._peg_._1334 or 508451_._15_._peg_._1337 | -
rxn05192_c: Crotono-betaine ABC transport | H2O [cytosol] + ATP [cytosol] + crotonobetaine [extracellular] => ADP [cytosol] + Phosphate [cytosol] + H+ [cytosol] + crotonobetaine [cytosol] | several | - | 508451_._15_._peg_._1551 and 508451_._15_._peg_._1552 and 508451_._15_._peg_._1552 | -
rxn05538_c: Dipeptide transport via ABC system (gly-pro-L) | H2O [cytosol] + ATP [cytosol] + gly-pro-L [extracellular] => ADP [cytosol] + Phosphate [cytosol] + H+ [cytosol] + gly-pro-L [cytosol] | several | 3.A.1.5.- | (508451_._15_._peg_._640 or 508451_._15_._peg_._791) or (508451_._15_._peg_._638 or 508451_._15_._peg_._789) or (508451_._15_._peg_._641 or 508451_._15_._peg_._790) or (508451_._15_._peg_._2001 or 508451_._15_._peg_._636 or 508451_._15_._peg_._637 or 508451_._15_._peg_._687 or 508451_._15_._peg_._787 or 508451_._15_._peg_._866) | -
rxn12849_c: Gly-Leu ABC transporters | H2O [cytosol] + ATP [cytosol] + Gly-Leu [extracellular] => ADP [cytosol] + Phosphate [cytosol] + H+ [cytosol] + Gly-Leu [cytosol] | several | 3.A.1.5.- | (508451_._15_._peg_._640 or 508451_._15_._peg_._791) or (508451_._15_._peg_._638 or 508451_._15_._peg_._789) or (508451_._15_._peg_._641 or 508451_._15_._peg_._790) or (508451_._15_._peg_._2001 or 508451_._15_._peg_._636 or 508451_._15_._peg_._637 or 508451_._15_._peg_._687 or 508451_._15_._peg_._787 or 508451_._15_._peg_._866) | -
rxn05468_c: O2 transport via diffusion | O2 [extracellular] <=> O2 [cytosol] | several | - | - | -
rxn05534_c: Dipeptide transport via ABC system (gly-glu) | H2O [cytosol] + ATP [cytosol] + gly-glu-L [extracellular] => ADP [cytosol] + Phosphate [cytosol] + H+ [cytosol] + gly-glu-L [cytosol] | several | - | (508451_._15_._peg_._640 or 508451_._15_._peg_._791) or (508451_._15_._peg_._638 or 508451_._15_._peg_._789) or (508451_._15_._peg_._641 or 508451_._15_._peg_._790) or (508451_._15_._peg_._2001 or 508451_._15_._peg_._636 or 508451_._15_._peg_._637 or 508451_._15_._peg_._687 or 508451_._15_._peg_._787 or 508451_._15_._peg_._866) | -
rxn05540_c: oligopeptide-transporting ATPase | H2O [cytosol] + ATP [cytosol] + Ala-Gln [extracellular] => ADP [cytosol] + Phosphate [cytosol] + H+ [cytosol] + Ala-Gln [cytosol] | several | 3.6.3.23, 3.A.1.5.- | (508451_._15_._peg_._640 or 508451_._15_._peg_._791) or (508451_._15_._peg_._638 or 508451_._15_._peg_._789) or (508451_._15_._peg_._641 or 508451_._15_._peg_._790) or (508451_._15_._peg_._2001 or 508451_._15_._peg_._636 or 508451_._15_._peg_._637 or 508451_._15_._peg_._687 or 508451_._15_._peg_._787 or 508451_._15_._peg_._866) | -
rxn05197_c: Uracil permease | H+ [extracellular] + Uracil [extracellular] <=> H+ [cytosol] + Uracil [cytosol] | several | 2.A.40.-.- | 508451_._15_._peg_._1430 | -
rxn05536_c: Dipeptide transport via ABC system (met-ala) | H2O [cytosol] + ATP [cytosol] + met-L-ala-L [extracellular] => ADP [cytosol] + Phosphate [cytosol] + H+ [cytosol] + met-L-ala-L [cytosol] | several | 3.A.1.5.- | (508451_._15_._peg_._640 or 508451_._15_._peg_._791) or (508451_._15_._peg_._638 or 508451_._15_._peg_._789) or (508451_._15_._peg_._641 or 508451_._15_._peg_._790) or (508451_._15_._peg_._2001 or 508451_._15_._peg_._636 or 508451_._15_._peg_._637 or 508451_._15_._peg_._687 or 508451_._15_._peg_._787 or 508451_._15_._peg_._866) | -
rxn05546_c: Dipeptide transport via ABC system (gly-asn) | H2O [cytosol] + ATP [cytosol] + gly-asn-L [extracellular] => ADP [cytosol] + Phosphate [cytosol] + H+ [cytosol] + gly-asn-L [cytosol] | several | 3.A.1.5.- | (508451_._15_._peg_._640 or 508451_._15_._peg_._791) or (508451_._15_._peg_._638 or 508451_._15_._peg_._789) or (508451_._15_._peg_._641 or 508451_._15_._peg_._790) or (508451_._15_._peg_._2001 or 508451_._15_._peg_._636 or 508451_._15_._peg_._637 or 508451_._15_._peg_._687 or 508451_._15_._peg_._787 or 508451_._15_._peg_._866) | -
rxn05206_c: Potassium uptake | K+ [extracellular] <=> K+ [cytosol] | several | 1.A.1.-.- | 508451_._15_._peg_._1066 | -
rxn05543_c: oligopeptide-transporting ATPase | H2O [cytosol] + ATP [cytosol] + Ala-His [extracellular] => ADP [cytosol] + Phosphate [cytosol] + H+ [cytosol] + Ala-His [cytosol] | several | 3.6.3.23, 3.A.1.5.- | (508451_._15_._peg_._640 or 508451_._15_._peg_._791) or (508451_._15_._peg_._638 or 508451_._15_._peg_._789) or (508451_._15_._peg_._641 or 508451_._15_._peg_._790) or (508451_._15_._peg_._2001 or 508451_._15_._peg_._636 or 508451_._15_._peg_._637 or 508451_._15_._peg_._687 or 508451_._15_._peg_._787 or 508451_._15_._peg_._866) | -
rxn05177_c: thiamine transport via ABC system | H2O [cytosol] + ATP [cytosol] + Thiamin [extracellular] => ADP [cytosol] + Phosphate [cytosol] + H+ [cytosol] + Thiamin [cytosol] | several | 7.6.2.p | 508451_._15_._peg_._1216 and 508451_._15_._peg_._1217 | -
rxn05467_c: CO2 transporter via diffusion | CO2 [extracellular] <=> CO2 [cytosol] | several | - | - | -
rxn05318_c: ADNt2r | H+ [extracellular] + Adenosine [extracellular] => H+ [cytosol] + Adenosine [cytosol] | several | - | - | -
rxn05255_c: folate transport via proton simport | H+ [extracellular] + Folate [extracellular] => H+ [cytosol] + Folate [cytosol] | several | - | - | -
rxn05514_c: calcium transport in/out via proton antiporter | Ca2+ [extracellular] + H+ [cytosol] => Ca2+ [cytosol] + H+ [extracellular] | several | 2.A.19.-.- | - | -
rxn05663_c: L-tryptophan transport in via proton symport | L-Tryptophan [extracellular] + H+ [extracellular] => L-Tryptophan [cytosol] + H+ [cytosol] | several | 2.A.3.1.- | - | -
rxn09674_c: L-lysine reversible transport via proton symport | L-Lysine [extracellular] + H+ [extracellular] => L-Lysine [cytosol] + H+ [cytosol] | several | - | - | -
rxn05204_c: Guanosine ion-coupled transport | H+ [extracellular] + Guanosine [extracellular] => H+ [cytosol] + Guanosine [cytosol] | several | - | - | -
rxn13781_c: Dephospho-CoA transporter | 2 H+ [extracellular] + Dephospho-CoA [extracellular] => 2 H+ [cytosol] + Dephospho-CoA [cytosol] | several | - | - | -
rxn10145_c: M-diaminopimelic acid ABC transport | H2O [cytosol] + ATP [cytosol] + meso-2,6-Diaminopimelate [extracellular] => ADP [cytosol] + Phosphate [cytosol] + H+ [cytosol] + meso-2,6-Diaminopimelate [cytosol] | several | 7.4.2.- | - | -
rxn10161_c: Octadecanoate transport via proton symport | H+ [extracellular] + ocdca [extracellular] => H+ [cytosol] + ocdca [cytosol] | several | - | - | -
rxn05651_c: sulfate transport in via proton symport | Sulfate [extracellular] + H+ [extracellular] => Sulfate [cytosol] + H+ [cytosol] | several | 2.A.53.-.- | - | -
rxn10832_c: CoA transporter | CoA [extracellular] => CoA [cytosol] | several | - | - | -
rxn12664_c: Menaquinone transport | Menaquinone 7 [extracellular] => Menaquinone 7 [cytosol] | several | - | - | -
rxn13360_c: NADP transporter | NADP [extracellular] => NADP [cytosol] | several | - | - | -
rxn05175_c: spermidine transport via ABC system | H2O [cytosol] + ATP [cytosol] + Spermidine [extracellular] => ADP [cytosol] + Phosphate [cytosol] + H+ [cytosol] + Spermidine [cytosol] | several | 3.6.3.31 | - | -
rxn05618_c: manganese transport in via proton symport | Mn2+ [extracellular] + H+ [extracellular] => Mn2+ [cytosol] + H+ [cytosol] | several | 2.A.55.-.- | - | -
rxn05303_c: ARGt2 | L-Arginine [extracellular] + H+ [extracellular] => L-Arginine [cytosol] + H+ [cytosol] | several | - | - | -
rxn05687_c: Transport of putrescine, extracellular | H+ [extracellular] + Putrescine [extracellular] => H+ [cytosol] + Putrescine [cytosol] | several | - | - | -
rxn05669_c: L-valine transport in via proton symport | H+ [extracellular] + L-Valine [extracellular] => H+ [cytosol] + L-Valine [cytosol] | several | - | - | -
rxn05244_c: Branched chain amino acid:H+ symporter (Isoleucine) | H+ [extracellular] + L-Isoleucine [extracellular] => H+ [cytosol] + L-Isoleucine [cytosol] | several | - | - | -
rxn05148_c: Heme transport via ABC system | H2O [cytosol] + ATP [cytosol] + Heme [extracellular] => ADP [cytosol] + Phosphate [cytosol] + Heme [cytosol] + H+ [cytosol] | several | - | - | -
rxn10481_c: Copper transport via ABC system | H2O [cytosol] + ATP [cytosol] + Cu2+ [extracellular] => ADP [cytosol] + Phosphate [cytosol] + Cu2+ [cytosol] + H+ [cytosol] | several | - | 508451_._15_._peg_._1321 | -
rxn05528_c: Copper-transporting ATPase | H2O [cytosol] + ATP [cytosol] + Cu2+ [cytosol] => ADP [cytosol] + Phosphate [cytosol] + Cu2+ [extracellular] + H+ [cytosol] | several | 3.6.3.-, 3.6.3.4, 3.A.3.-.- | 508451_._15_._peg_._1321 | -
rxn10571_c: Mg2+-importing ATPase | H2O [cytosol] + ATP [cytosol] + Mg [extracellular] => ADP [cytosol] + Phosphate [cytosol] + H+ [cytosol] + Mg [cytosol] | several | 3.6.3.2, 7.2.2.m | - | -
rxn05616_c: magnesium transport in/out via permease (no H+) | Mg [cytosol] <=> Mg [extracellular] | several | 1.A.35.-.- | 508451_._15_._peg_._1286 | -

Genes: 508451_._15_._peg_._1354, 508451_._15_._peg_._571, 508451_._15_._peg_._573, 508451_._15_._peg_._1321, 508451_._15_._peg_._1181, 508451_._15_._peg_._1836, 508451_._15_._peg_._640, 508451_._15_._peg_._791, 508451_._15_._peg_._638, 508451_._15_._peg_._789, 508451_._15_._peg_._641, 508451_._15_._peg_._790, 508451_._15_._peg_._2001, 508451_._15_._peg_._636, 508451_._15_._peg_._637, 508451_._15_._peg_._687, 508451_._15_._peg_._787, 508451_._15_._peg_._866, 508451_._15_._peg_._1662, 508451_._15_._peg_._1908, 508451_._15_._peg_._1975, 508451_._15_._peg_._1468, 508451_._15_._peg_._1524, 508451_._15_._peg_._1521, 508451_._15_._peg_._1522, 508451_._15_._peg_._1518, 508451_._15_._peg_._1519, 508451_._15_._peg_._1520, 508451_._15_._peg_._1353, 508451_._15_._peg_._1912, 508451_._15_._peg_._1858, 508451_._15_._peg_._1551, 508451_._15_._peg_._1552, 508451_._15_._peg_._981, 508451_._15_._peg_._850, 508451_._15_._peg_._1083, 508451_._15_._peg_._1085, 508451_._15_._peg_._2010, 508451_._15_._peg_._407, 508451_._15_._peg_._409, 508451_._15_._peg_._55, 508451_._15_._peg_._759, 508451_._15_._peg_._761, 508451_._15_._peg_._771, 508451_._15_._peg_._243, 508451_._15_._peg_._1839, 508451_._15_._peg_._1837, 508451_._15_._peg_._1838, 508451_._15_._peg_._1375, 508451_._15_._peg_._1286, 508451_._15_._peg_._1413, 508451_._15_._peg_._1487, 508451_._15_._peg_._1333, 508451_._15_._peg_._1334, 508451_._15_._peg_._1337, 508451_._15_._peg_._1430, 508451_._15_._peg_._1066, 508451_._15_._peg_._1216, 508451_._15_._peg_._1217, 508451_._15_._peg_._1543, 508451_._15_._peg_._800, 508451_._15_._peg_._808, 508451_._15_._peg_._809, 508451_._15_._peg_._805, 508451_._15_._peg_._807